One subsystem of AGORA2 Escherichia coli FRIK1997, a genome-scale metabolic model of Escherichia coli FRIK1997, version 2.01: 21 reactions and 21 genes.

1. acetyl-CoA C-acyltransferase (butanoyl-CoA) (r), EC 2.3.1.16
   Acetyl-CoA + Butanoyl-CoA ⇌ 3-Oxohexanoyl-CoA + Coenzyme A  (cytosol)
   Genes: (BC48_RS26050 or BC48_RS17765) or (BC48_RS17765 or BC48_RS26050 or WP_000656027.1 or BC48_RS20260)
   MetaNetX MNXR343

2. acetyl-CoA C-acyltransferase (hexanoyl-CoA) (r), EC 2.3.1.16
   Acetyl-CoA + Hexanoyl-CoA (n-C6:0CoA) ⇌ 3-Oxooctanoyl-CoA + Coenzyme A  (cytosol)
   Genes: BC48_RS26050 or BC48_RS17765
   MetaNetX MNXR344

3. acetyl-CoA C-acyltransferase (octanoyl-CoA) (r), EC 2.3.1.16
   Acetyl-CoA + Octanoyl-CoA (n-C8:0CoA) ⇌ 3-Oxodecanoyl-CoA + Coenzyme A  (cytosol)
   Genes: BC48_RS26050 or BC48_RS17765
   MetaNetX MNXR345

4. acetyl-CoA C-acyltransferase (decanoyl-CoA) (r), EC 2.3.1.16
   Acetyl-CoA + Decanoyl-CoA (n-C10:0CoA) ⇌ 3-Oxododecanoyl-CoA + Coenzyme A  (cytosol)
   Genes: BC48_RS26050 or BC48_RS17765
   MetaNetX MNXR346

5. acetyl-CoA C-acyltransferase (dodecanoyl-CoA) (r), EC 2.3.1.16
   Acetyl-CoA + Dodecanoyl-CoA (n-C12:0CoA) ⇌ 3-Oxotetradecanoyl-CoA + Coenzyme A  (cytosol)
   Genes: BC48_RS26050 or BC48_RS17765
   MetaNetX MNXR347

6. acetyl-CoA C-acyltransferase (tetradecanoyl-CoA) (r), EC 2.3.1.16
   Acetyl-CoA + Tetradecanoyl-CoA (n-C14:0CoA) ⇌ 3-oxopalmitoyl-CoA(4-) + Coenzyme A  (cytosol)
   Genes: BC48_RS17765 or BC48_RS26050
   MetaNetX MNXR348

7. O-Acylcarnitine acylhydrolase
   Water + O-Acylcarnitine ⇌ R total + L-Carnitine + proton  (cytosol)
   Genes: WP_000815433.1 or BC48_RS04935

8. crotonobetainyl-CoA: carnitine CoA transferase, EC 2.8.3.21
   L-Carnitine + crotonobetainyl-CoA ⇌ L-Carnitinyl-CoA + crotonobetaine  (cytosol)
   Genes: BC48_RS00895
   MetaNetX MNXR94174

9. Butyrobetainyl-CoA conversion to crotonobetainyl-CoA
   gamma-butyrobetainyl-CoA + Nicotinamide adenine dinucleotide ⇌ crotonobetainyl-CoA + proton + Nicotinamide adenine dinucleotide - reduced  (cytosol)

10. Acylcoa Hydrolase, Cis, Cis-11, 14-Eicosadienoyl Coenzyme A
   cis,cis-11,14-eicosadienoyl-CoA + Water → Coenzyme A + Cis,Cis-11,14-Eicosadienoic Acid + proton  (cytosol)
   Genes: BC48_RS02850 or BC48_RS16840

11. (13Z,16Z)-Docosadi-13,16-enoyl-CoA hydrolase
   (13Z,16Z)-Docosadi-13,16-enoyl-CoA + Water ⇌ Coenzyme A + 13,16-Docosadienoic acid + 2 proton  (cytosol)
   Genes: BC48_RS02850 or BC48_RS16840

12. fatty-acyl-ACP hydrolase, EC 3.1.2.21
   Water + Octanoyl-ACP (n-C8:0ACP) → acyl carrier protein + proton + octanoate (n-C8:0)  (cytosol)
   Genes: BC48_RS16840 or BC48_RS02850
   MetaNetX MNXR82687

13. Acetyl Coenzyme A Acp Transacylase, EC 2.3.1.38
   acyl carrier protein + Acetyl-CoA ⇌ Acetyl-ACP + Coenzyme A  (cytosol)
   Genes: (BC48_RS07420 or BC48_RS08410) and BC48_RS08390
   MetaNetX MNXR35617

14. fatty-acyl-ACP hydrolase
   Decanoyl-ACP (n-C10:0ACP) + Water ⇌ acyl carrier protein + caprate + proton  (cytosol)
   Genes: BC48_RS16840 or BC48_RS02850

15. Malonyl Coenzyme A-Acp Transacylase, EC 2.3.1.85
   acyl carrier protein + Malonyl-CoA ⇌ Coenzyme A + Malonyl-[acyl-carrier protein]  (cytosol)
   Genes: BC48_RS07425 or BC48_RS31310 or BC48_RS08395
   MetaNetX MNXR35619

16. (3S)-3-Hydroxyacyl-CoA:NAD+ oxidoreductase
   (S)-3-Hydroxyacyl-CoA + Nicotinamide adenine dinucleotide ⇌ 3-Oxoacyl-CoA + proton + Nicotinamide adenine dinucleotide - reduced  (cytosol)
   Genes: BC48_RS17760 or BC48_RS26055

17. Palmitoyl Coenzyme A Hydrolase, EC 3.1.2.2
   clupanodonyl CoA + Water → clupanodonic acid + Coenzyme A + proton  (cytosol)
   Genes: BC48_RS16840 or BC48_RS02850

18. Palmitoyl Coenzyme A Hydrolase, EC 3.1.2.2
   11Z,14Z,17Z-Eicosatrienoyl Coenzyme A + Water → 11,14,17-Eicosatrienoic acid + Coenzyme A + proton  (cytosol)
   Genes: BC48_RS02850 or BC48_RS16840

19. Palmitoyl Coenzyme A Hydrolase, EC 3.1.2.2
   adrenyl coenzyme A + Water → adrenic acid + Coenzyme A + proton  (cytosol)
   Genes: BC48_RS16840 or BC48_RS02850

20. Palmitoyl-CoA:retinol O-acyltransferase
   O2 + Palmitoyl-CoA (n-C16:0CoA) + All-trans-Retinol → Retinyl Palmitate + Coenzyme A + Water  (cytosol)
   Genes: WP_000582946.1 or WP_000086716.1 or BC48_RS17545

21. (5-Glutamyl)-Peptide:Amino-Acid 5-Glutamyltransferase Arachidonic Acid Metabolism, EC 3.4.19.14
   Water + leukotriene C4(2-) ⇌ L-glutamate + Leukotriene D4  (cytosol)
   Genes: WP_000568414.1
   MetaNetX MNXR100134

Genes: BC48_RS26050, BC48_RS17765, WP_000656027.1, BC48_RS20260, WP_000815433.1, BC48_RS04935, BC48_RS07420, BC48_RS08410, BC48_RS08390, BC48_RS02850, BC48_RS16840, BC48_RS00895, BC48_RS17760, BC48_RS26055, BC48_RS07425, BC48_RS31310, BC48_RS08395, WP_000582946.1, WP_000086716.1, BC48_RS17545, WP_000568414.1

Subsystem: Fatty acid oxidation